A KEGG organism pathway
Organism: Cereibacter sphaeroides 2.4.1 (Prokaryotes > Bacteria > Alphaproteobacteria > Cereibacter) (part 2 of 2)
Derived from the reference map by orthology, which does not show that the pathway is active here.

## Reaction sequence 13 (genes listed for only part of it)
5) Enoylglutaryl-[acp] methyl ester => Glutaryl-[acp] methyl ester. Enoylglutaryl-[acp] methyl ester + NADPH + H+ <=> Glutaryl-[acp] methyl ester + NADP+ (R10118, EC 1.3.1.10). Catalysed by enoyl-[acyl-carrier protein] reductase I: RSP_1256, fabI1 (RSP_2344), fabI (RSP_3176).
6) Glutaryl-[acp] methyl ester => 3-Ketopimeloyl-[acp] methyl ester. Glutaryl-[acp] methyl ester + Malonyl-[acyl-carrier protein] <=> 3-Ketopimeloyl-[acp] methyl ester + CO2 + Acyl-carrier protein (R10119, EC 2.3.1.179, 2.3.1.41). Catalysed by 3-oxoacyl-[acyl-carrier-protein] synthase I: fabB, RSP_3468; 3-oxoacyl-[acyl-carrier-protein] synthase II: fabF.
7) 3-Ketopimeloyl-[acp] methyl ester => 3-Hydroxypimeloyl-[acp] methyl ester. 3-Ketopimeloyl-[acp] methyl ester + NADPH + H+ <=> 3-Hydroxypimeloyl-[acp] methyl ester + NADP+ (R10120, EC 1.1.1.100). Catalysed by 3-oxoacyl-[acyl-carrier protein] reductase: RSP_0610, RSP_2371, fabG, fabG1, RSP_3062, RSP_3440.
8) 3-Hydroxypimeloyl-[acp] methyl ester => Enoylpimeloyl-[acp] methyl ester. 3-Hydroxypimeloyl-[acp] methyl ester <=> Enoylpimeloyl-[acp] methyl ester + H2O (R10121, EC 4.2.1.59). Catalysed by 3-hydroxyacyl-[acyl-carrier-protein] dehydratase: fabZ.
9) Enoylpimeloyl-[acp] methyl ester => Pimeloyl-[acyl-carrier protein] methyl ester. Enoylpimeloyl-[acp] methyl ester + NADPH + H+ <=> Pimeloyl-[acyl-carrier protein] methyl ester + NADP+ (R10122, EC 1.3.1.10). Catalysed by enoyl-[acyl-carrier protein] reductase I: RSP_1256, fabI1, fabI.
10) Pimeloyl-[acyl-carrier protein] methyl ester => Pimeloyl-[acyl-carrier protein]. Reaction R09725. No gene is listed for this step.

## Reaction sequence 14 (genes listed for only part of it)
1) GTP => 2,5-Diamino-6-(5-phospho-D-ribosylamino)pyrimidin-4(3H)-one. Reaction R00425 (ribA, ribBA), as in step 1 of reaction sequence 12.
2) 2,5-Diamino-6-(5-phospho-D-ribosylamino)pyrimidin-4(3H)-one => Dihydroneopterin phosphate. Reaction R11072. No gene is listed for this step.
3) Dihydroneopterin phosphate => 7,8-Dihydroneopterin. Reaction R04621. No gene is listed for this step.
4) 7,8-Dihydroneopterin => 6-(Hydroxymethyl)-7,8-dihydropterin. 7,8-Dihydroneopterin <=> Glycolaldehyde + 6-(Hydroxymethyl)-7,8-dihydropterin (R03504, EC 4.1.2.25). Catalysed by 7,8-dihydroneopterin aldolase/epimerase/oxygenase: RSP_1861.
5) 6-(Hydroxymethyl)-7,8-dihydropterin => 6-Hydroxymethyl-7,8-dihydropterin diphosphate. ATP + 6-(Hydroxymethyl)-7,8-dihydropterin <=> AMP + 6-Hydroxymethyl-7,8-dihydropterin diphosphate (R03503, EC 2.7.6.3). Catalysed by 2-amino-4-hydroxy-6-hydroxymethyldihydropteridine diphosphokinase: FolK (RSP_1668).
6) From the product of step 4: 6-(Hydroxymethyl)-7,8-dihydropterin => Dihydropteroate. 6-(Hydroxymethyl)-7,8-dihydropterin + 4-Aminobenzoate <=> Dihydropteroate + H2O (R03066, EC 2.5.1.15). Catalysed by dihydropteroate synthase: RSP_1862.
7) From the product of step 5: 6-Hydroxymethyl-7,8-dihydropterin diphosphate => Dihydropteroate. 6-Hydroxymethyl-7,8-dihydropterin diphosphate + 4-Aminobenzoate <=> Diphosphate + Dihydropteroate (R03067, EC 2.5.1.15). Catalysed by dihydropteroate synthase: RSP_1862.
8) Dihydropteroate => Dihydrofolate. ATP + Dihydropteroate + L-Glutamate <=> ADP + Orthophosphate + Dihydrofolate (R02237, EC 6.3.2.12, 6.3.2.17). Catalysed by dihydrofolate synthase / folylpolyglutamate synthase: folC (RSP_0930).
9) Dihydrofolate <=> Tetrahydrofolate. Tetrahydrofolate + NAD+ <=> Dihydrofolate + NADH + H+ (R00936, EC 1.5.1.3). Catalysed by dihydrofolate reductase: folA (RSP_0389). Alternatively: Tetrahydrofolate + NADP+ <=> Dihydrofolate + NADPH + H+ (R00939, EC 1.5.1.3). Catalysed by dihydrofolate reductase: folA.

## Reaction sequence 15 (genes listed for only part of it)
1) Chorismate <=> 4-Hydroxybenzoate. Reaction R01302. No gene is listed for this step.
2) 4-Hydroxybenzoate + all-trans-Polyprenyl diphosphate => 4-Hydroxy-3-polyprenylbenzoate. all-trans-Polyprenyl diphosphate + 4-Hydroxybenzoate <=> 4-Hydroxy-3-polyprenylbenzoate + Diphosphate (R05000, EC 2.5.1.39). Catalysed by 4-hydroxybenzoate polyprenyltransferase: RSP_1008.
3) 4-Hydroxy-3-polyprenylbenzoate => 2-Polyprenylphenol. 2-Polyprenylphenol + CO2 <=> 4-Hydroxy-3-polyprenylbenzoate (R04985, EC 4.1.1.98). Catalysed by 4-hydroxy-3-polyprenylbenzoate decarboxylase: ubiD (RSP_0467); flavin prenyltransferase: RSP_0468.
4) 2-Polyprenylphenol => 2-Polyprenyl-6-hydroxyphenol. 2-Polyprenylphenol + Prephenate + Acceptor <=> 2-Polyprenyl-6-hydroxyphenol + Phenylpyruvate + CO2 + Reduced acceptor (R13439, EC 1.97.1.15). Catalysed by 2-(all-trans-polyprenyl)phenol 6-hydroxylase (prephenate) UbiU: RSP_0465; 2-(all-trans-polyprenyl)phenol 6-hydroxylase (prephenate) UbiV: RSP_0464.
5) 2-Polyprenyl-6-hydroxyphenol => 2-Polyprenyl-6-methoxyphenol. 2-Polyprenyl-6-hydroxyphenol + S-Adenosyl-L-methionine <=> 2-Polyprenyl-6-methoxyphenol + S-Adenosyl-L-homocysteine (R08769, EC 2.1.1.222). Catalysed by 2-polyprenyl-6-hydroxyphenyl methylase / 3-demethylubiquinone-9 3-methyltransferase: ubiG (RSP_1175).
6) 2-Polyprenyl-6-methoxyphenol => 2-Methoxy-6-all-trans-polyprenyl-1,4-benzoquinol. 2-Polyprenyl-6-methoxyphenol + Prephenate + Acceptor <=> 2-Methoxy-6-all-trans-polyprenyl-1,4-benzoquinol + Phenylpyruvate + CO2 + Reduced acceptor (R13440, EC 1.97.1.15). Catalysed by 2-(all-trans-polyprenyl)phenol 6-hydroxylase (prephenate) UbiU: RSP_0465; 2-(all-trans-polyprenyl)phenol 6-hydroxylase (prephenate) UbiV: RSP_0464.
7) 2-Methoxy-6-all-trans-polyprenyl-1,4-benzoquinol => 5-Methoxy-2-methyl-3-(all-trans-polyprenyl)benzene-1,4-diol. S-Adenosyl-L-methionine + 2-Methoxy-6-all-trans-polyprenyl-1,4-benzoquinol <=> S-Adenosyl-L-homocysteine + 5-Methoxy-2-methyl-3-(all-trans-polyprenyl)benzene-1,4-diol (R09737, EC 2.1.1.201). Catalysed by demethylmenaquinone methyltransferase / 2-methoxy-6-polyprenyl-1,4-benzoquinol methylase: ubiE (RSP_1338).
8) 5-Methoxy-2-methyl-3-(all-trans-polyprenyl)benzene-1,4-diol => 3-Demethylubiquinol. 5-Methoxy-2-methyl-3-(all-trans-polyprenyl)benzene-1,4-diol + Prephenate + Acceptor <=> 3-Demethylubiquinol + Phenylpyruvate + CO2 + Reduced acceptor (R13441, EC 1.97.1.15). Catalysed by 2-(all-trans-polyprenyl)phenol 6-hydroxylase (prephenate) UbiU: RSP_0465; 2-(all-trans-polyprenyl)phenol 6-hydroxylase (prephenate) UbiV: RSP_0464.
9) 3-Demethylubiquinol => Ubiquinol. S-Adenosyl-L-methionine + 3-Demethylubiquinol <=> S-Adenosyl-L-homocysteine + Ubiquinol (R12657, EC 2.1.1.64). Catalysed by 2-polyprenyl-6-hydroxyphenyl methylase / 3-demethylubiquinone-9 3-methyltransferase: ubiG.

## Reaction sequence 16
1) L-Glutamine => Carbamoyl phosphate. 2 ATP + L-Glutamine + HCO3- + H2O <=> 2 ADP + Orthophosphate + L-Glutamate + Carbamoyl phosphate (R00575, EC 6.3.5.5). Catalysed by carbamoyl-phosphate synthase large subunit: carB (RSP_0818); carbamoyl-phosphate synthase small subunit: carA (RSP_1874).
2) Carbamoyl phosphate => N-Carbamoyl-L-aspartate. Carbamoyl phosphate + L-Aspartate <=> Orthophosphate + N-Carbamoyl-L-aspartate (R01397, EC 2.1.3.2). Catalysed by aspartate carbamoyltransferase catalytic subunit: pyrB (RSP_1002).
3) N-Carbamoyl-L-aspartate => (S)-Dihydroorotate. (S)-Dihydroorotate + H2O <=> N-Carbamoyl-L-aspartate (R01993, EC 3.5.2.3). Catalysed by dihydroorotase: pyrC1 (RSP_1003), pyrC (RSP_1930).
4) (S)-Dihydroorotate => Orotate. (S)-Dihydroorotate + Quinone <=> Orotate + Hydroquinone (R01868, EC 1.3.5.2). Catalysed by dihydroorotate dehydrogenase: pyrD (RSP_0957).
5) Orotate + 5-Phospho-alpha-D-ribose 1-diphosphate => Orotidine 5'-phosphate. Orotidine 5'-phosphate + Diphosphate <=> Orotate + 5-Phospho-alpha-D-ribose 1-diphosphate (R01870, EC 2.4.2.10). Catalysed by orotate phosphoribosyltransferase: pyrE (RSP_1929).
6) Orotidine 5'-phosphate => UMP. Orotidine 5'-phosphate <=> UMP + CO2 (R00965, EC 4.1.1.23). Catalysed by orotidine-5'-phosphate decarboxylase: RSP_1404.

## Reaction sequence 17 (genes listed for only part of it)
1) D-Erythrose 4-phosphate <=> 4-Phospho-D-erythronate. Reaction R01825. No gene is listed for this step.
2) 4-Phospho-D-erythronate <=> 2-Oxo-3-hydroxy-4-phosphobutanoate. Reaction R04210. No gene is listed for this step.
3) 2-Oxo-3-hydroxy-4-phosphobutanoate <=> O-Phospho-4-hydroxy-L-threonine. O-Phospho-4-hydroxy-L-threonine + 2-Oxoglutarate <=> 2-Oxo-3-hydroxy-4-phosphobutanoate + L-Glutamate (R05085, EC 2.6.1.52). Catalysed by phosphoserine aminotransferase: serC (RSP_1351).
4) O-Phospho-4-hydroxy-L-threonine => 2-Amino-3-oxo-4-phosphonooxybutyrate. O-Phospho-4-hydroxy-L-threonine + NAD+ <=> 2-Amino-3-oxo-4-phosphonooxybutyrate + NADH + H+ (R05681, EC 1.1.1.262). Catalysed by 4-hydroxythreonine-4-phosphate dehydrogenase: pdxA1 (RSP_2904).
5) 2-Amino-3-oxo-4-phosphonooxybutyrate => 3-Amino-2-oxopropyl phosphate. 2-Amino-3-oxo-4-phosphonooxybutyrate <=> 3-Amino-2-oxopropyl phosphate + CO2 (R07406, EC 1.1.1.262). Catalysed by 4-hydroxythreonine-4-phosphate dehydrogenase: pdxA1.
6) 3-Amino-2-oxopropyl phosphate => Pyridoxine phosphate. 3-Amino-2-oxopropyl phosphate + 1-Deoxy-D-xylulose 5-phosphate <=> Pyridoxine phosphate + Orthophosphate + 2 H2O (R05838, EC 2.6.99.2). Catalysed by pyridoxine 5-phosphate synthase: pdxJ (RSP_1672).
7) Pyridoxine phosphate => Pyridoxal phosphate. Pyridoxine phosphate + Oxygen <=> Hydrogen peroxide + Pyridoxal phosphate (R00278, EC 1.4.3.5). Catalysed by pyridoxamine 5'-phosphate oxidase: pdxH (RSP_2345).

## Reaction sequence 18 (genes listed for only part of it)
1) L-Valine <=> 3-Methyl-2-oxobutanoic acid. L-Valine + 2-Oxoglutarate <=> 3-Methyl-2-oxobutanoic acid + L-Glutamate (R01214, EC 2.6.1.42). Catalysed by branched-chain amino acid aminotransferase: ilvE1 (RSP_1140), ilvE2 (RSP_1215), ilvE (RSP_2216).
2) 3-Methyl-2-oxobutanoic acid => 2-Dehydropantoate. 5,10-Methylenetetrahydrofolate + 3-Methyl-2-oxobutanoic acid + H2O <=> Tetrahydrofolate + 2-Dehydropantoate (R01226, EC 2.1.2.11). Catalysed by 3-methyl-2-oxobutanoate hydroxymethyltransferase: panB (RSP_1756).
3) 2-Dehydropantoate => (R)-Pantoate. (R)-Pantoate + NADP+ <=> 2-Dehydropantoate + NADPH + H+ (R02472, EC 1.1.1.169). Catalysed by 2-dehydropantoate 2-reductase: RSP_1558.
4) New starting compound: L-Aspartate => beta-Alanine. Reaction R00489. No gene is listed for this step.
5) (R)-Pantoate + beta-Alanine => Pantothenate. ATP + (R)-Pantoate + beta-Alanine <=> AMP + Diphosphate + Pantothenate (R02473, EC 6.3.2.1). Catalysed by pantoate--beta-alanine ligase: panC (RSP_1757).

## Further reactions
- 4-Amino-2-methyl-5-(phosphooxymethyl)pyrimidine => 4-Amino-5-hydroxymethyl-2-methylpyrimidine diphosphate. ATP + 4-Amino-2-methyl-5-(phosphooxymethyl)pyrimidine <=> ADP + 4-Amino-5-hydroxymethyl-2-methylpyrimidine diphosphate (R04509, EC 2.7.4.7). Catalysed by hydroxymethylpyrimidine/phosphomethylpyrimidine kinase: thiD (RSP_0647).
- 4-Amino-5-hydroxymethyl-2-methylpyrimidine diphosphate + 2-(2-Carboxy-4-methylthiazol-5-yl)ethyl phosphate => Thiamin monophosphate. 4-Amino-5-hydroxymethyl-2-methylpyrimidine diphosphate + 2-(2-Carboxy-4-methylthiazol-5-yl)ethyl phosphate <=> Thiamin monophosphate + Diphosphate + CO2 (R10712, EC 2.5.1.3). Catalysed by thiamine-phosphate pyrophosphorylase: thiE (RSP_0648), RSP_3828.
- Demethylmenaquinol => Menaquinol. Demethylmenaquinol + S-Adenosyl-L-methionine <=> Menaquinol + S-Adenosyl-L-homocysteine (R09736, EC 2.1.1.163). Catalysed by demethylmenaquinone methyltransferase / 2-methoxy-6-polyprenyl-1,4-benzoquinol methylase: ubiE.
- 2-Polyprenyl-6-methoxyphenol => 2-Methoxy-6-all-trans-polyprenyl-1,4-benzoquinol. 2-Polyprenyl-6-methoxyphenol + Oxygen <=> 2-Methoxy-6-all-trans-polyprenyl-1,4-benzoquinol + H2O (R12658, EC 1.14.13.-). Catalysed by 2-octaprenyl-6-methoxyphenol hydroxylase: RSP_1492, RSP_1869.
- Coproporphyrin III => Fe-coproporphyrin III. Fe-coproporphyrin III + 2 H+ <=> Coproporphyrin III + Fe2+ (R11329, EC 4.99.1.9). Catalysed by protoporphyrin/coproporphyrin ferrochelatase: HemH.
- 3-Hydroxy-L-kynurenine => 3-Hydroxyanthranilate. 3-Hydroxy-L-kynurenine + H2O <=> 3-Hydroxyanthranilate + L-Alanine (R02668, EC 3.7.1.3). Catalysed by kynureninase: RSP_0242.
- Nicotinate D-ribonucleotide => Deamino-NAD+. ATP + Nicotinate D-ribonucleotide <=> Diphosphate + Deamino-NAD+ (R03005, EC 2.7.7.18). Catalysed by nicotinate-nucleotide adenylyltransferase: nadD (RSP_0586).
- Deamino-NAD+ => NAD+. ATP + Deamino-NAD+ + Ammonia <=> AMP + Diphosphate + NAD+ (R00189, EC 6.3.1.5). Catalysed by NAD+ synthase: nadE (RSP_2333).
- Glycine => Iminoglycine. Glycine + Oxygen <=> Iminoglycine + Hydrogen peroxide (R07463, EC 1.4.3.19). Catalysed by glycine oxidase: dadA2 (RSP_0880).
- Glycine => 5-Aminolevulinate. Succinyl-CoA + Glycine <=> 5-Aminolevulinate + CoA + CO2 (R00830, EC 2.3.1.37). Catalysed by 5-aminolevulinate synthase: hemA (RSP_2984), hemT (RSP_3028).
- D-Glucose 1-phosphate => UDP-glucose. UTP + D-Glucose 1-phosphate <=> Diphosphate + UDP-glucose (R00289, EC 2.7.7.9). Catalysed by UTP--glucose-1-phosphate uridylyltransferase: galU (RSP_1159), ugpG (RSP_2565).
- UDP-glucose => UDP-glucuronate. UDP-glucose + H2O + 2 NAD+ <=> UDP-glucuronate + 2 NADH + 2 H+ (R00286, EC 1.1.1.22). Catalysed by UDPglucose 6-dehydrogenase: RSP_0653.
- Thiamine => Thiamin diphosphate. ATP + Thiamine <=> AMP + Thiamin diphosphate (R00619, EC 2.7.6.2). Catalysed by thiamine pyrophosphokinase: RSP_0363.
- Dethiobiotin => Biotin. Dethiobiotin + Sulfur donor + 2 S-Adenosyl-L-methionine + 2 e- + 2 H+ <=> Biotin + 2 L-Methionine + 2 5'-Deoxyadenosine (R01078, EC 2.8.1.6). Catalysed by biotin synthase: bioB (RSP_1923).
- 3-Aminopropanal => beta-Alanine. 3-Aminopropanal + NAD+ + H2O <=> beta-Alanine + NADH + H+ (R00904, EC 1.2.1.3). Catalysed by aldehyde dehydrogenase (NAD+): RSP_1507, RSP_2372, RSP_3740.
- Chorismate => 4-Amino-4-deoxychorismate. Chorismate + L-Glutamine <=> 4-Amino-4-deoxychorismate + L-Glutamate (R01716, EC 2.6.1.85). Catalysed by para-aminobenzoate synthetase component I: RSP_0817.
- 4-Amino-4-deoxychorismate => 4-Aminobenzoate. 4-Amino-4-deoxychorismate <=> 4-Aminobenzoate + Pyruvate (R05553, EC 4.1.3.38). Catalysed by 4-amino-4-deoxychorismate lyase: RSP_0816.
- Phylloquinone => Phylloquinol. Phylloquinone + NADH + H+ <=> Phylloquinol + NAD+ (R03816, EC 1.6.5.2). Catalysed by NAD(P)H dehydrogenase (quinone): wrbA (RSP_2335).
- Heme => Heme O. Heme + H2O + trans,trans-Farnesyl diphosphate <=> Heme O + Diphosphate (R07411, EC 2.5.1.141). Catalysed by heme o synthase: cox10 (RSP_1827).
- Heme O => Heme A. Heme O + H2O + 2 Acceptor <=> Heme A + 2 Reduced acceptor (R07412, EC 1.17.99.9). Catalysed by heme a synthase: cox15 (RSP_3831).
- GTP => 7,8-Dihydroneopterin 3'-triphosphate. GTP + H2O <=> 7,8-Dihydroneopterin 3'-triphosphate + Formate (R00424, EC 3.5.4.16). Catalysed by GTP cyclohydrolase IB: RSP_1852.
- 4-Methyl-5-(2-phosphooxyethyl)thiazole + 4-Amino-5-hydroxymethyl-2-methylpyrimidine diphosphate => Thiamin monophosphate. 4-Amino-5-hydroxymethyl-2-methylpyrimidine diphosphate + 4-Methyl-5-(2-phosphooxyethyl)thiazole <=> Diphosphate + Thiamin monophosphate (R03223, EC 2.5.1.3). Catalysed by thiamine-phosphate pyrophosphorylase: thiE, RSP_3828.
- Menaquinone => Menaquinol. Menaquinone + H+ + NADH <=> Menaquinol + NAD+ (R02964, EC 1.6.5.2). Catalysed by NAD(P)H dehydrogenase (quinone): wrbA.
- NAD+ => NADP+. ATP + NAD+ <=> ADP + NADP+ (R00104, EC 2.7.1.23). Catalysed by NAD+ kinase: ppnk (RSP_0825).
- Dihydrofolate <=> Folate. Dihydrofolate + NAD+ <=> Folate + NADH + H+ (R02235, EC 1.5.1.3). Catalysed by dihydrofolate reductase: folA.
- Folate => Tetrahydrofolate. Tetrahydrofolate + 2 NAD+ <=> Folate + 2 NADH + 2 H+ (R00937, EC 1.5.1.3). Catalysed by dihydrofolate reductase: folA.
- Tetrahydrofolate <=> THF-L-glutamate. ATP + Tetrahydrofolate + L-Glutamate <=> ADP + Orthophosphate + THF-L-glutamate (R00942, EC 6.3.2.17). Catalysed by dihydrofolate synthase / folylpolyglutamate synthase: folC.
- Folate => Tetrahydrofolate. Tetrahydrofolate + 2 NADP+ <=> Folate + 2 NADPH + 2 H+ (R00940, EC 1.5.1.3). Catalysed by dihydrofolate reductase: folA.
- Dihydrofolate <=> Folate. Dihydrofolate + NADP+ <=> Folate + NADPH + H+ (R02236, EC 1.5.1.3). Catalysed by dihydrofolate reductase: folA.
- UDP-glucuronate <=> UDP-D-galacturonate (R01385, EC 5.1.3.6). Catalysed by UDP-glucuronate 4-epimerase: RSP_3926.
- Thiamine => 5-(2-Hydroxyethyl)-4-methylthiazole + 4-Amino-5-hydroxymethyl-2-methylpyrimidine. Thiamine + H2O <=> 4-Amino-5-hydroxymethyl-2-methylpyrimidine + 5-(2-Hydroxyethyl)-4-methylthiazole + H+ (R02133, EC 3.5.99.2). Catalysed by thiaminase (transcriptional activator TenA): RSP_3694.
- 4-Amino-5-hydroxymethyl-2-methylpyrimidine => 4-Amino-2-methyl-5-(phosphooxymethyl)pyrimidine. ATP + 4-Amino-5-hydroxymethyl-2-methylpyrimidine <=> ADP + 4-Amino-2-methyl-5-(phosphooxymethyl)pyrimidine (R03471, EC 2.7.1.49). Catalysed by hydroxymethylpyrimidine/phosphomethylpyrimidine kinase: thiD.
- 5-(2-Hydroxyethyl)-4-methylthiazole => 4-Methyl-5-(2-phosphooxyethyl)thiazole. ATP + 5-(2-Hydroxyethyl)-4-methylthiazole <=> ADP + 4-Methyl-5-(2-phosphooxyethyl)thiazole (R04448, EC 2.7.1.50). Catalysed by hydroxyethylthiazole kinase: thiM (RSP_0649).
- Enzyme N6-(dihydrolipoyl)lysine <=> Enzyme N6-(lipoyl)lysine. Enzyme N6-(dihydrolipoyl)lysine + NAD+ <=> Enzyme N6-(lipoyl)lysine + NADH + H+ (R07618, EC 1.8.1.4). Catalysed by dihydrolipoyl dehydrogenase: RSP_0962, RSP_2968.
- Pyridoxal <=> Pyridoxal phosphate. ATP + Pyridoxal <=> ADP + Pyridoxal phosphate (R00174, EC 2.7.1.35). Catalysed by pyridoxine kinase: RSP_1920.
- L-Methionine => S-Adenosyl-L-methionine. Orthophosphate + Diphosphate + S-Adenosyl-L-methionine <=> ATP + L-Methionine + H2O (R00177, EC 2.5.1.6). Catalysed by S-adenosylmethionine synthetase: metK (RSP_3595).
- Nicotinamide => Nicotinate. Nicotinamide + H2O <=> Nicotinate + Ammonia (R01268, EC 3.5.1.19). Catalysed by nicotinamidase/pyrazinamidase: pncA (RSP_1368).
- Nicotinate => Nicotinate D-ribonucleotide. Nicotinate D-ribonucleotide + Diphosphate + ADP + Orthophosphate <=> Nicotinate + 5-Phospho-alpha-D-ribose 1-diphosphate + ATP + H2O + H+ (R01724, EC 6.3.4.21). Catalysed by nicotinate phosphoribosyltransferase: RSP_1367.
- Cob(I)alamin => Cobamide coenzyme. ATP + Cob(I)alamin <=> Triphosphate + Cobamide coenzyme (R01492, EC 2.5.1.17). Catalysed by cob(I)alamin adenosyltransferase: pduO; cob(I)alamin adenosyltransferase: cobO.
- Pyridoxine <=> Pyridoxine phosphate. ATP + Pyridoxine <=> ADP + Pyridoxine phosphate (R01909, EC 2.7.1.35). Catalysed by pyridoxine kinase: RSP_1920.
- L-Cysteine => [Enzyme]-S-sulfanylcysteine. [Enzyme]-cysteine + L-Cysteine <=> [Enzyme]-S-sulfanylcysteine + L-Alanine (R07460, EC 2.8.1.7). Catalysed by cysteine desulfurase: RSP_0442, nifS (RSP_0530).
- Reduced FMN => Dimethylbenzimidazole. Reduced FMN + Oxygen <=> Dimethylbenzimidazole + D-Erythrose 4-phosphate + H2O (R09083, EC 1.13.11.79). Catalysed by 5,6-dimethylbenzimidazole synthase: 5 (RSP_3218).
- 7,8-Dihydrobiopterin => Tetrahydrobiopterin. Tetrahydrobiopterin + NADP+ <=> 7,8-Dihydrobiopterin + NADPH + H+ (R11765, EC 1.5.1.3). Catalysed by dihydrofolate reductase: folA.
- THF-polyglutamate <=> THF-polyglutamate. ATP + THF-polyglutamate(n) + L-Glutamate <=> ADP + Orthophosphate + THF-polyglutamate(n+1) (R04241, EC 6.3.2.17). Catalysed by dihydrofolate synthase / folylpolyglutamate synthase: folC.

## Other genes on the map
- RSP_0466: putative lipid carrier protein [K24843]

This pathway is Biosynthesis of cofactors - Cereibacter sphaeroides 2.4.1.
KEGG pathway rsp01240

## Modules complete in this genome
- Adenine ribonucleotide biosynthesis, IMP => ADP,ATP (M00049)
- Pyrimidine ribonucleotide biosynthesis, UMP => UDP/UTP,CDP/CTP (M00052)
- C1-unit interconversion, prokaryotes (M00140)
- Glutathione biosynthesis, glutamate => glutathione (M00118)
- Coenzyme A biosynthesis, pantothenate => CoA (M00120)
- Lipoic acid biosynthesis, plants and bacteria, octanoyl-ACP => dihydrolipoyl-E2/H (M00881)
- Molybdenum cofactor biosynthesis, GTP => molybdenum cofactor (M00880)
